One subsystem of Lactobacillus helveticus strain M92 (Tjmoutinho/Lactobacillus), a genome-scale metabolic model of Lactobacillus helveticus: 4 reactions and 3 genes.
The model file names no subsystems; reactions are grouped by the subsystem or pathway that their identifiers have in BiGG, VMH, KEGG or MetaCyc, so a group may be only a fragment of its pathway.

- H2O + H+ + Cyromazine <=> NH3 + N-Cyclopropylammeline in the cytosol. rxn04779 (EC 3.5.4.-), encoded by 1587_._159_._peg_._1937.
- H2O + H+ + N-Cyclopropylammeline <=> NH3 + N-Cyclopropylammelide in the cytosol. rxn04780 (EC 3.5.4.-), encoded by 1587_._159_._peg_._1937.
- H2O + H+ + N-Cyclopropylammelide <=> Cyanuric acid + Cyclopropylamine in the cytosol. rxn04781 (EC 3.5.4.-), encoded by 1587_._159_._peg_._1937.
- H2O + Biuret <=> NH3 + Allophanate in the cytosol. biuret amidohydrolase (EC 3.5.1.84), encoded by 1587_._159_._peg_._634 or 1587_._159_._peg_._976.

Subsystem: Atrazine degradation